# Biosynthesis of cofactors - Desulforamulus ferrireducens
KEGG pathway dfg01240
Organism: Desulforamulus ferrireducens (Prokaryotes > Bacteria > Clostridia > Desulforamulus)
Genes are placed on KEGG's reference pathway by orthology. The organism may not use every step.
Class: Pathway map

Cobalamin biosynthesis, anaerobic, uroporphyrinogen III => sirohydrochlorin => cobyrinate a,c-diamide (module M00924, complete in this genome)
1. Uroporphyrinogen III => Precorrin 2. 2 S-Adenosyl-L-methionine + Uroporphyrinogen III <=> 2 S-Adenosyl-L-homocysteine + Precorrin 2 (R03194, EC 2.1.1.107). Catalysed by uroporphyrinogen III methyltransferase / synthase: B0537_10755.
2. Precorrin 2 => Sirohydrochlorin. Precorrin 2 + NAD+ <=> Sirohydrochlorin + NADH + H+ (R03947, EC 1.3.1.76). Catalysed by precorrin-2 dehydrogenase: B0537_10770.
3. Sirohydrochlorin => Cobalt-sirohydrochlorin. Sirohydrochlorin + Cobalt ion <=> Cobalt-sirohydrochlorin + 2 H+ (R05807, EC 4.99.1.3). Catalysed by sirohydrochlorin cobaltochelatase: B0537_13980; sirohydrochlorin cobaltochelatase: B0537_13920.
4. Cobalt-sirohydrochlorin => Cobalt-factor III. Cobalt-sirohydrochlorin + S-Adenosyl-L-methionine <=> Cobalt-factor III + S-Adenosyl-L-homocysteine (R05808, EC 2.1.1.151). Catalysed by precorrin-2/cobalt-factor-2 C20-methyltransferase: B0537_13985.
5. Cobalt-factor III => Cobalt-precorrin 4. S-Adenosyl-L-methionine + Cobalt-factor III + Reduced acceptor <=> S-Adenosyl-L-homocysteine + Cobalt-precorrin 4 + Acceptor (R11580, EC 2.1.1.272). Catalysed by precorrin-3B C17-methyltransferase / cobalt-factor III methyltransferase: B0537_13930.
6. Cobalt-precorrin 4 => Cobalt-precorrin 5A. Cobalt-precorrin 4 + S-Adenosyl-L-methionine <=> Cobalt-precorrin 5A + S-Adenosyl-L-homocysteine (R05810, EC 2.1.1.271). Catalysed by precorrin-4/cobalt-precorrin-4 C11-methyltransferase: B0537_13940.
7. Cobalt-precorrin 5A => Cobalt-precorrin 5B. Cobalt-precorrin 5A + H2O <=> Cobalt-precorrin 5B + Acetaldehyde (R07772, EC 3.7.1.12). Catalysed by cobalt-precorrin 5A hydrolase: B0537_13935.
8. Cobalt-precorrin 5B => Cobalt-precorrin 6. Cobalt-precorrin 5B + S-Adenosyl-L-methionine <=> Cobalt-precorrin 6 + S-Adenosyl-L-homocysteine (R07773, EC 2.1.1.195). Catalysed by cobalt-precorrin-5B (C1)-methyltransferase: B0537_13955.
9. Cobalt-precorrin 6 => Cobalt-dihydro-precorrin 6. Cobalt-precorrin 6 + NADH + H+ <=> Cobalt-dihydro-precorrin 6 + NAD+ (R05812, EC 1.3.1.106). Catalysed by precorrin-6A/cobalt-precorrin-6A reductase: B0537_13925.
10. Cobalt-dihydro-precorrin 6 => Cobalt-precorrin 7. Cobalt-dihydro-precorrin 6 + S-Adenosyl-L-methionine <=> Cobalt-precorrin 7 + S-Adenosyl-L-homocysteine + CO2 (R07774, EC 2.1.1.196). Catalysed by cobalt-precorrin-6B (C15)-methyltransferase: B0537_13945.
11. Cobalt-precorrin 7 => Cobalt-precorrin 8. Cobalt-precorrin 7 + S-Adenosyl-L-methionine <=> Cobalt-precorrin 8 + S-Adenosyl-L-homocysteine (R07775, EC 2.1.1.289). Catalysed by cobalt-precorrin-7 (C5)-methyltransferase: B0537_13950.
12. Cobalt-precorrin 8 <=> Cobyrinate (R05814, EC 5.4.99.60). Catalysed by precorrin-8X/cobalt-precorrin-8 methylmutase: B0537_13915.
13. Cobyrinate => Cob(II)yrinate a,c diamide. Cobyrinate + 2 L-Glutamine + 2 ATP + 2 H2O <=> Cob(II)yrinate a,c diamide + 2 L-Glutamate + 2 ADP + 2 Orthophosphate (R05815, EC 6.3.5.11). Catalysed by cobyrinic acid a,c-diamide synthase: B0537_13960, B0537_15890.

NAD biosynthesis, aspartate => quinolinate => NAD (module M00115, complete in this genome)
1. L-Aspartate => Iminoaspartate. L-Aspartate + Oxygen <=> Iminoaspartate + Hydrogen peroxide (R00481, EC 1.4.3.16). Catalysed by L-aspartate oxidase: B0537_01640.
2. Iminoaspartate => Quinolinate. Quinolinate + 2 H2O + Orthophosphate <=> Iminoaspartate + Glycerone phosphate (R04292, EC 2.5.1.72). Catalysed by quinolinate synthase: B0537_01635.
3. Quinolinate => Nicotinate D-ribonucleotide. Nicotinate D-ribonucleotide + Diphosphate + CO2 <=> Quinolinate + 5-Phospho-alpha-D-ribose 1-diphosphate (R03348, EC 2.4.2.19). Catalysed by nicotinate-nucleotide pyrophosphorylase (carboxylating): B0537_01645.
4. Nicotinate D-ribonucleotide => Deamino-NAD+. ATP + Nicotinate D-ribonucleotide <=> Diphosphate + Deamino-NAD+ (R03005, EC 2.7.7.18). Catalysed by nicotinate-nucleotide adenylyltransferase: B0537_13105.
5. Deamino-NAD+ => NAD+. ATP + Deamino-NAD+ + Ammonia <=> AMP + Diphosphate + NAD+ (R00189, EC 6.3.1.5). Catalysed by NAD+ synthase: B0537_07880. Alternatively: ATP + Deamino-NAD+ + L-Glutamine + H2O <=> AMP + Diphosphate + NAD+ + L-Glutamate (R00257, EC 6.3.5.1). Catalysed by NAD+ synthase (glutamine-hydrolysing): B0537_07170.

Pyrimidine ribonucleotide biosynthesis, UMP => UDP/UTP,CDP/CTP (module M00052, complete in this genome)
1. UMP <=> UDP. ATP + UMP <=> ADP + UDP (R00158, EC 2.7.4.22). Catalysed by uridylate kinase: B0537_09800.
2. UDP <=> UTP. ATP + UDP <=> ADP + UTP (R00156, EC 2.7.4.6). Catalysed by nucleoside-diphosphate kinase: B0537_01395, B0537_08625.
3. UTP => CTP. ATP + UTP + Ammonia <=> ADP + Orthophosphate + CTP (R00571, EC 6.3.4.2). Catalysed by CTP synthase: B0537_15815. Alternatively: ATP + UTP + L-Glutamine + H2O <=> ADP + Orthophosphate + CTP + L-Glutamate (R00573, EC 6.3.4.2). Catalysed by CTP synthase: B0537_15815.
4. CTP <=> CDP. ATP + CDP <=> ADP + CTP (R00570, EC 2.7.4.6). Catalysed by nucleoside-diphosphate kinase: B0537_01395, B0537_08625.

Coenzyme A biosynthesis, pantothenate => CoA (module M00120, complete in this genome)
1. Pantothenate => D-4'-Phosphopantothenate. ATP + Pantothenate <=> ADP + D-4'-Phosphopantothenate (R03018, EC 2.7.1.33). Catalysed by type III pantothenate kinase: B0537_01660.
2. D-4'-Phosphopantothenate => (R)-4'-Phosphopantothenoyl-L-cysteine. CTP + D-4'-Phosphopantothenate + L-Cysteine <=> CMP + Diphosphate + (R)-4'-Phosphopantothenoyl-L-cysteine (R04231, EC 6.3.2.5). Catalysed by phosphopantothenoylcysteine decarboxylase / phosphopantothenate---cysteine ligase: B0537_08120.
3. (R)-4'-Phosphopantothenoyl-L-cysteine => Pantetheine 4'-phosphate. (R)-4'-Phosphopantothenoyl-L-cysteine <=> Pantetheine 4'-phosphate + CO2 (R03269, EC 4.1.1.36). Catalysed by phosphopantothenoylcysteine decarboxylase / phosphopantothenate---cysteine ligase: B0537_08120.
4. Pantetheine 4'-phosphate => Dephospho-CoA. ATP + Pantetheine 4'-phosphate <=> Diphosphate + Dephospho-CoA (R03035, EC 2.7.7.3). Catalysed by pantetheine-phosphate adenylyltransferase: B0537_10425.
5. Dephospho-CoA => CoA. ATP + Dephospho-CoA <=> ADP + CoA (R00130, EC 2.7.1.24). Catalysed by dephospho-CoA kinase: B0537_07480.

Adenine ribonucleotide biosynthesis, IMP => ADP,ATP (module M00049, complete in this genome)
1. IMP => N6-(1,2-Dicarboxyethyl)-AMP. GTP + IMP + L-Aspartate <=> GDP + Orthophosphate + N6-(1,2-Dicarboxyethyl)-AMP (R01135, EC 6.3.4.4). Catalysed by adenylosuccinate synthase: B0537_00505.
2. N6-(1,2-Dicarboxyethyl)-AMP => AMP. N6-(1,2-Dicarboxyethyl)-AMP <=> Fumarate + AMP (R01083, EC 4.3.2.2). Catalysed by adenylosuccinate lyase: B0537_12285.
3. AMP => ADP. ATP + AMP <=> 2 ADP (R00127, EC 2.7.4.3). Catalysed by adenylate kinase: B0537_08200.
4. ADP => ATP. ATP + NDP <=> ADP + Nucleoside triphosphate (R00331, EC 2.7.4.6). Catalysed by nucleoside-diphosphate kinase: B0537_01395, B0537_08625.

C1-unit interconversion, prokaryotes (module M00140, complete in this genome)
1. Tetrahydrofolate => 5,10-Methylenetetrahydrofolate. 5,10-Methylenetetrahydrofolate + Glycine + H2O <=> Tetrahydrofolate + L-Serine (R00945, EC 2.1.2.1). Catalysed by glycine hydroxymethyltransferase: B0537_15710.
2. 5,10-Methylenetetrahydrofolate <=> 5,10-Methenyltetrahydrofolate. 5,10-Methylenetetrahydrofolate + NADP+ <=> 5,10-Methenyltetrahydrofolate + NADPH (R01220, EC 1.5.1.5). Catalysed by methylenetetrahydrofolate dehydrogenase (NADP+) / methenyltetrahydrofolate cyclohydrolase: B0537_05055.
3. 5,10-Methenyltetrahydrofolate <=> 10-Formyltetrahydrofolate. 5,10-Methenyltetrahydrofolate + H2O <=> 10-Formyltetrahydrofolate + H+ (R01655, EC 3.5.4.9). Catalysed by methylenetetrahydrofolate dehydrogenase (NADP+) / methenyltetrahydrofolate cyclohydrolase: B0537_05055; methenyltetrahydrofolate cyclohydrolase: B0537_05060.
4. 10-Formyltetrahydrofolate => Tetrahydrofolate. Tetrahydrofolate + Formate + ATP <=> ADP + Orthophosphate + 10-Formyltetrahydrofolate (R00943, EC 6.3.4.3). Catalysed by formate--tetrahydrofolate ligase: B0537_01400.

Lipoic acid biosynthesis, plants and bacteria, octanoyl-ACP => dihydrolipoyl-E2/H (module M00881, complete in this genome)
1. Octanoyl-[acp] => [Lipoyl-carrier protein E2]-N6-octanoyl-L-lysine. Octanoyl-[acp] + Lipoyl-carrier protein E2 <=> [Lipoyl-carrier protein E2]-N6-octanoyl-L-lysine + Acyl-carrier protein (R12427, EC 2.3.1.181). Catalysed by lipoyl(octanoyl) transferase: B0537_02920.
2. [Lipoyl-carrier protein E2]-N6-octanoyl-L-lysine => Enzyme N6-(dihydrolipoyl)lysine. [Lipoyl-carrier protein E2]-N6-octanoyl-L-lysine + [Fe-S] cluster scaffold protein carrying a [4Fe-4S]2+ cluster + 2 S-Adenosyl-L-methionine + 2 Reduced [2Fe-2S] ferredoxin + 8 H+ <=> Enzyme N6-(dihydrolipoyl)lysine + [Fe-S] cluster scaffold protein + 2 Hydrogen sulfide + 4 Fe2+ + 2 L-Methionine + 2 5'-Deoxyadenosine + 2 Oxidized [2Fe-2S] ferredoxin (R12423, EC 2.8.1.8). Catalysed by lipoyl synthase: B0537_02925.
3. From the substrate of step 1: Octanoyl-[acp] => [Glycine cleavage system H]-N6-octanoyl-L-lysine. Octanoyl-[acp] + Glycine cleavage system H <=> [Glycine cleavage system H]-N6-octanoyl-L-lysine + Acyl-carrier protein (R12428, EC 2.3.1.181). Catalysed by lipoyl(octanoyl) transferase: B0537_02920.
4. [Glycine cleavage system H]-N6-octanoyl-L-lysine => Dihydrolipoylprotein. [Glycine cleavage system H]-N6-octanoyl-L-lysine + [Fe-S] cluster scaffold protein carrying a [4Fe-4S]2+ cluster + 2 S-Adenosyl-L-methionine + 2 Reduced [2Fe-2S] ferredoxin + 8 H+ <=> Dihydrolipoylprotein + [Fe-S] cluster scaffold protein + 2 Hydrogen sulfide + 4 Fe2+ + 2 L-Methionine + 2 5'-Deoxyadenosine + 2 Oxidized [2Fe-2S] ferredoxin (R12424, EC 2.8.1.8). Catalysed by lipoyl synthase: B0537_02925.

Heme biosynthesis, archaea, siroheme => heme (module M00847, complete in this genome)
1. Siroheme => 12,18-Didecarboxysiroheme. Siroheme <=> 12,18-Didecarboxysiroheme + 2 CO2 (R12000, EC 4.1.1.111). Catalysed by siroheme decarboxylase: B0537_10730, B0537_10735.
2. 12,18-Didecarboxysiroheme <=> Fe-coproporphyrin III (R12001). Catalysed by Fe-coproporphyrin III synthase: B0537_10750.
3. Fe-coproporphyrin III => Heme. Fe-coproporphyrin III + 2 S-Adenosyl-L-methionine <=> Heme + 2 CO2 + 2 5'-Deoxyadenosine + 2 L-Methionine (R12002, EC 1.3.98.6). Catalysed by AdoMet-dependent heme synthase: B0537_10740.

Cobalamin biosynthesis, cobyrinate a,c-diamide => cobalamin (module M00122, partly present)
1. Cob(II)yrinate a,c diamide => Adenosyl cobyrinate a,c diamide. 2 ATP + 2 Cob(II)yrinate a,c diamide + [Reduced NADPH---hemoprotein reductase] <=> 2 Triphosphate + 2 Adenosyl cobyrinate a,c diamide + [Oxidized NADPH---hemoprotein reductase] (R12184, EC 2.5.1.17). Catalysed by cob(I)alamin adenosyltransferase: B0537_01125.
2. Adenosyl cobyrinate a,c diamide => Adenosyl cobyrinate hexaamide. Adenosyl cobyrinate a,c diamide + 4 L-Glutamine + 4 ATP + 4 H2O <=> Adenosyl cobyrinate hexaamide + 4 L-Glutamate + 4 Orthophosphate + 4 ADP (R05225, EC 6.3.5.10). Catalysed by adenosylcobyric acid synthase: B0537_13910.
3. Adenosyl cobyrinate hexaamide => Adenosyl cobinamide. ATP + Adenosyl cobyrinate hexaamide + (R)-1-Aminopropan-2-ol <=> ADP + Orthophosphate + Adenosyl cobinamide (R07302, EC 6.3.1.10). Catalysed by adenosylcobinamide-phosphate synthase: B0537_13905.
4. Adenosyl cobinamide => Adenosyl cobinamide phosphate. Adenosyl cobinamide + ATP <=> Adenosyl cobinamide phosphate + ADP (R05221, EC 2.7.1.156). Catalysed by adenosylcobinamide kinase / adenosylcobinamide-phosphate guanylyltransferase: B0537_09445. Alternatively: Adenosyl cobinamide + GTP <=> Adenosyl cobinamide phosphate + GDP (R06558, EC 2.7.1.156). Catalysed by adenosylcobinamide kinase / adenosylcobinamide-phosphate guanylyltransferase: B0537_09445.
* Alternative to steps 3-4: Adenosyl cobyrinate hexaamide => Adenosyl cobinamide phosphate. Adenosyl cobyrinate hexaamide + D-1-Aminopropan-2-ol O-phosphate + ATP <=> Adenosyl cobinamide phosphate + ADP + Orthophosphate (R06529, EC 6.3.1.10). Catalysed by adenosylcobinamide-phosphate synthase: B0537_13905.
5. Adenosyl cobinamide phosphate => Adenosine-GDP-cobinamide. Adenosyl cobinamide phosphate + GTP <=> Adenosine-GDP-cobinamide + Diphosphate (R05222, EC 2.7.7.62). Catalysed by adenosylcobinamide kinase / adenosylcobinamide-phosphate guanylyltransferase: B0537_09445.
6. New starting compound: Dimethylbenzimidazole => N1-(5-Phospho-alpha-D-ribosyl)-5,6-dimethylbenzimidazole. Nicotinate D-ribonucleotide + Dimethylbenzimidazole <=> Nicotinate + N1-(5-Phospho-alpha-D-ribosyl)-5,6-dimethylbenzimidazole + H+ (R04148, EC 2.4.2.21). Catalysed by nicotinate-nucleotide--dimethylbenzimidazole phosphoribosyltransferase: B0537_14055.
7. N1-(5-Phospho-alpha-D-ribosyl)-5,6-dimethylbenzimidazole => alpha-Ribazole. Reaction R04594. No gene is listed for this step.
8. Adenosine-GDP-cobinamide + alpha-Ribazole => Cobamide coenzyme. Cobamide coenzyme + GMP <=> Adenosine-GDP-cobinamide + alpha-Ribazole (R05223, EC 2.7.8.26). Catalysed by adenosylcobinamide-GDP ribazoletransferase: B0537_13900.

Riboflavin biosynthesis, plants and bacteria, GTP => riboflavin/FMN/FAD (module M00125, partly present)
1. GTP => 2,5-Diamino-6-(5-phospho-D-ribosylamino)pyrimidin-4(3H)-one. GTP + 4 H2O <=> Formate + 2,5-Diamino-6-(5-phospho-D-ribosylamino)pyrimidin-4(3H)-one + 2 Orthophosphate (R00425, EC 3.5.4.25). Catalysed by 3,4-dihydroxy 2-butanone 4-phosphate synthase / GTP cyclohydrolase II: B0537_10460.
2. 2,5-Diamino-6-(5-phospho-D-ribosylamino)pyrimidin-4(3H)-one => 5-Amino-6-(5'-phosphoribosylamino)uracil. 2,5-Diamino-6-(5-phospho-D-ribosylamino)pyrimidin-4(3H)-one + H2O <=> 5-Amino-6-(5'-phosphoribosylamino)uracil + Ammonia (R03459, EC 3.5.4.26). Catalysed by diaminohydroxyphosphoribosylaminopyrimidine deaminase / 5-amino-6-(5-phosphoribosylamino)uracil reductase: B0537_10470.
3. 5-Amino-6-(5'-phosphoribosylamino)uracil => 5-Amino-6-(5'-phospho-D-ribitylamino)uracil. 5-Amino-6-(5'-phospho-D-ribitylamino)uracil + NADP+ <=> 5-Amino-6-(5'-phosphoribosylamino)uracil + NADPH + H+ (R03458, EC 1.1.1.193). Catalysed by diaminohydroxyphosphoribosylaminopyrimidine deaminase / 5-amino-6-(5-phosphoribosylamino)uracil reductase: B0537_10470.
4. 5-Amino-6-(5'-phospho-D-ribitylamino)uracil => 5-Amino-6-(1-D-ribitylamino)uracil. Reaction R07280. No gene is listed for this step.
5. New starting compound: D-Ribulose 5-phosphate => L-3,4-Dihydroxybutan-2-one 4-phosphate. D-Ribulose 5-phosphate <=> L-3,4-Dihydroxybutan-2-one 4-phosphate + Formate (R07281, EC 4.1.99.12). Catalysed by 3,4-dihydroxy 2-butanone 4-phosphate synthase / GTP cyclohydrolase II: B0537_10460.
6. 5-Amino-6-(1-D-ribitylamino)uracil + L-3,4-Dihydroxybutan-2-one 4-phosphate => 6,7-Dimethyl-8-(D-ribityl)lumazine. 5-Amino-6-(1-D-ribitylamino)uracil + L-3,4-Dihydroxybutan-2-one 4-phosphate <=> 6,7-Dimethyl-8-(D-ribityl)lumazine + 2 H2O + Orthophosphate (R04457, EC 2.5.1.78). Catalysed by 6,7-dimethyl-8-ribityllumazine synthase: B0537_10455.
7. 6,7-Dimethyl-8-(D-ribityl)lumazine => Riboflavin. 2 6,7-Dimethyl-8-(D-ribityl)lumazine <=> Riboflavin + 5-Amino-6-(1-D-ribitylamino)uracil (R00066, EC 2.5.1.9). Catalysed by riboflavin synthase: B0537_10465.
8. Riboflavin => FMN. ATP + Riboflavin <=> ADP + FMN (R00549, EC 2.7.1.26). Catalysed by riboflavin kinase / FMN adenylyltransferase: B0537_09675.
9. FMN => FAD. ATP + FMN <=> Diphosphate + FAD (R00161, EC 2.7.7.2). Catalysed by riboflavin kinase / FMN adenylyltransferase: B0537_09675.

Siroheme biosynthesis, glutamyl-tRNA => siroheme (module M00846, partly present)
1. L-Glutamyl-tRNA(Glu) => (S)-4-Amino-5-oxopentanoate. L-Glutamyl-tRNA(Glu) + NADPH + H+ <=> (S)-4-Amino-5-oxopentanoate + tRNA(Glu) + NADP+ (R04109, EC 1.2.1.70). Catalysed by glutamyl-tRNA reductase: B0537_10765.
2. (S)-4-Amino-5-oxopentanoate => 5-Aminolevulinate. 5-Aminolevulinate <=> (S)-4-Amino-5-oxopentanoate (R02272, EC 5.4.3.8). Catalysed by glutamate-1-semialdehyde 2,1-aminomutase: B0537_10725.
3. 5-Aminolevulinate => Porphobilinogen. 2 5-Aminolevulinate <=> Porphobilinogen + 2 H2O (R00036, EC 4.2.1.24). Catalysed by porphobilinogen synthase: B0537_10745.
4. Porphobilinogen => Hydroxymethylbilane. 4 Porphobilinogen + H2O <=> Hydroxymethylbilane + 4 Ammonia (R00084, EC 2.5.1.61). Catalysed by hydroxymethylbilane synthase: B0537_10760.
5. Hydroxymethylbilane => Uroporphyrinogen III. Hydroxymethylbilane <=> Uroporphyrinogen III + H2O (R03165, EC 4.2.1.75). Catalysed by uroporphyrinogen III methyltransferase / synthase: B0537_10755.
6. Uroporphyrinogen III => Precorrin 2. Reaction R03194 (B0537_10755), as in step 1 of module M00924.
7. Precorrin 2 => Sirohydrochlorin. Reaction R03947 (B0537_10770), as in step 2 of module M00924.
8. Sirohydrochlorin => Siroheme. Reaction R02864. No gene is listed for this step.

Cobalamin biosynthesis, aerobic, uroporphyrinogen III => precorrin 2 => cobyrinate a,c-diamide (module M00925, partly present)
1. Uroporphyrinogen III => Precorrin 2. Reaction R03194 (B0537_10755), as in step 1 of module M00924.
2. Precorrin 2 => Precorrin 3A. S-Adenosyl-L-methionine + Precorrin 2 <=> S-Adenosyl-L-homocysteine + Precorrin 3A + H+ (R03948, EC 2.1.1.130). Catalysed by precorrin-2/cobalt-factor-2 C20-methyltransferase: B0537_13985.
3. Precorrin 3A => Precorrin 3B. Reaction R05217. No gene is listed for this step.
4. Precorrin 3B => Precorrin 4. S-Adenosyl-L-methionine + Precorrin 3B <=> S-Adenosyl-L-homocysteine + Precorrin 4 (R05180, EC 2.1.1.131). Catalysed by precorrin-3B C17-methyltransferase / cobalt-factor III methyltransferase: B0537_13930.
5. Precorrin 4 => Precorrin 5. S-Adenosyl-L-methionine + Precorrin 4 <=> S-Adenosyl-L-homocysteine + Precorrin 5 (R05181, EC 2.1.1.133). Catalysed by precorrin-4/cobalt-precorrin-4 C11-methyltransferase: B0537_13940.
6. Precorrin 5 => Precorrin 6X. Reaction R05219. No gene is listed for this step.
7. Precorrin 6X => Precorrin 6Y. Precorrin 6Y + NADP+ <=> Precorrin 6X + NADPH + H+ (R05150, EC 1.3.1.54). Catalysed by precorrin-6A/cobalt-precorrin-6A reductase: B0537_13925.
8. Precorrin 6Y => Precorrin 8X. Reaction R05149. No gene is listed for this step.
9. Precorrin 8X <=> Hydrogenobyrinate (R05177, EC 5.4.99.61). Catalysed by precorrin-8X/cobalt-precorrin-8 methylmutase: B0537_13915.
10. Hydrogenobyrinate => Hydrogenobyrinate a,c diamide. Hydrogenobyrinate + 2 L-Glutamine + 2 ATP + 2 H2O <=> Hydrogenobyrinate a,c diamide + 2 Orthophosphate + 2 L-Glutamate + 2 ADP (R05224, EC 6.3.5.9). Catalysed by cobyrinic acid a,c-diamide synthase: B0537_13960, B0537_15890.
11. Hydrogenobyrinate a,c diamide => Cob(II)yrinate a,c diamide. Reaction R05227. No gene is listed for this step.

De novo pyrimidine biosynthesis, glutamine (+ PRPP) => UMP (module M00051, partly present)
1. L-Glutamine => Carbamoyl phosphate. 2 ATP + L-Glutamine + HCO3- + H2O <=> 2 ADP + Orthophosphate + L-Glutamate + Carbamoyl phosphate (R00575, EC 6.3.5.5). Catalysed by carbamoyl-phosphate synthase large subunit: B0537_00790, B0537_02195, B0537_08015; carbamoyl-phosphate synthase small subunit: B0537_08010.
2. Carbamoyl phosphate => N-Carbamoyl-L-aspartate. Carbamoyl phosphate + L-Aspartate <=> Orthophosphate + N-Carbamoyl-L-aspartate (R01397, EC 2.1.3.2). Catalysed by aspartate carbamoyltransferase catalytic subunit: B0537_08000.
3. N-Carbamoyl-L-aspartate => (S)-Dihydroorotate. (S)-Dihydroorotate + H2O <=> N-Carbamoyl-L-aspartate (R01993, EC 3.5.2.3). Catalysed by dihydroorotase: B0537_08005.
4. (S)-Dihydroorotate => Orotate. (S)-Dihydroorotate + NAD+ <=> Orotate + H+ + NADH (R01869, EC 1.3.1.14). Catalysed by dihydroorotate dehydrogenase electron transfer subunit: B0537_08020; dihydroorotate dehydrogenase (NAD+) catalytic subunit: B0537_08025.
5. Orotate + 5-Phospho-alpha-D-ribose 1-diphosphate => Orotidine 5'-phosphate. Orotidine 5'-phosphate + Diphosphate <=> Orotate + 5-Phospho-alpha-D-ribose 1-diphosphate (R01870, EC 2.4.2.10). Catalysed by orotate phosphoribosyltransferase: B0537_08040.
6. Orotidine 5'-phosphate => UMP. Orotidine 5'-phosphate <=> UMP + CO2 (R00965, EC 4.1.1.23). Catalysed by orotidine-5'-phosphate decarboxylase: B0537_08030.

Pimeloyl-ACP biosynthesis, BioC-BioH pathway, malonyl-ACP => pimeloyl-ACP (module M00572, partly present)
1. Malonyl-[acyl-carrier protein] => Malonyl-[acp] methyl ester. Reaction R09543. No gene is listed for this step.
2. Malonyl-[acp] methyl ester => 3-Ketoglutaryl-[acp] methyl ester. Malonyl-[acp] methyl ester + Malonyl-[acyl-carrier protein] <=> 3-Ketoglutaryl-[acp] methyl ester + CO2 + Acyl-carrier protein (R10115, EC 2.3.1.179). Catalysed by 3-oxoacyl-[acyl-carrier-protein] synthase II: B0537_10350.
3. 3-Ketoglutaryl-[acp] methyl ester => 3-Hydroxyglutaryl-[acp] methyl ester. 3-Ketoglutaryl-[acp] methyl ester + NADPH + H+ <=> 3-Hydroxyglutaryl-[acp] methyl ester + NADP+ (R10116, EC 1.1.1.100). Catalysed by 3-oxoacyl-[acyl-carrier protein] reductase: B0537_10360.
4. 3-Hydroxyglutaryl-[acp] methyl ester => Enoylglutaryl-[acp] methyl ester. 3-Hydroxyglutaryl-[acp] methyl ester <=> Enoylglutaryl-[acp] methyl ester + H2O (R10117, EC 4.2.1.59). Catalysed by 3-hydroxyacyl-[acyl-carrier-protein] dehydratase: B0537_15405.
5. Enoylglutaryl-[acp] methyl ester => Glutaryl-[acp] methyl ester. Reaction R10118. No gene is listed for this step.
6. Glutaryl-[acp] methyl ester => 3-Ketopimeloyl-[acp] methyl ester. Glutaryl-[acp] methyl ester + Malonyl-[acyl-carrier protein] <=> 3-Ketopimeloyl-[acp] methyl ester + CO2 + Acyl-carrier protein (R10119, EC 2.3.1.179). Catalysed by 3-oxoacyl-[acyl-carrier-protein] synthase II: B0537_10350.
7. 3-Ketopimeloyl-[acp] methyl ester => 3-Hydroxypimeloyl-[acp] methyl ester. 3-Ketopimeloyl-[acp] methyl ester + NADPH + H+ <=> 3-Hydroxypimeloyl-[acp] methyl ester + NADP+ (R10120, EC 1.1.1.100). Catalysed by 3-oxoacyl-[acyl-carrier protein] reductase: B0537_10360.
8. 3-Hydroxypimeloyl-[acp] methyl ester => Enoylpimeloyl-[acp] methyl ester. 3-Hydroxypimeloyl-[acp] methyl ester <=> Enoylpimeloyl-[acp] methyl ester + H2O (R10121, EC 4.2.1.59). Catalysed by 3-hydroxyacyl-[acyl-carrier-protein] dehydratase: B0537_15405.
9. Enoylpimeloyl-[acp] methyl ester => Pimeloyl-[acyl-carrier protein] methyl ester. Reaction R10122. No gene is listed for this step.
10. Pimeloyl-[acyl-carrier protein] methyl ester => Pimeloyl-[acyl-carrier protein]. Reaction R09725. No gene is listed for this step.

Pantothenate biosynthesis, valine/L-aspartate => pantothenate (module M00119, partly present)
1. L-Valine <=> 3-Methyl-2-oxobutanoic acid. L-Valine + 2-Oxoglutarate <=> 3-Methyl-2-oxobutanoic acid + L-Glutamate (R01214, EC 2.6.1.42). Catalysed by branched-chain amino acid aminotransferase: B0537_10620.
2. 3-Methyl-2-oxobutanoic acid => 2-Dehydropantoate. 5,10-Methylenetetrahydrofolate + 3-Methyl-2-oxobutanoic acid + H2O <=> Tetrahydrofolate + 2-Dehydropantoate (R01226, EC 2.1.2.11). Catalysed by 3-methyl-2-oxobutanoate hydroxymethyltransferase: B0537_01620.
3. 2-Dehydropantoate => (R)-Pantoate. Reaction R02472. No gene is listed for this step.
4. New starting compound: L-Aspartate => beta-Alanine. L-Aspartate <=> beta-Alanine + CO2 (R00489, EC 4.1.1.11). Catalysed by aspartate 1-decarboxylase: B0537_01630.
5. (R)-Pantoate + beta-Alanine => Pantothenate. ATP + (R)-Pantoate + beta-Alanine <=> AMP + Diphosphate + Pantothenate (R02473, EC 6.3.2.1). Catalysed by pantoate--beta-alanine ligase: B0537_01625.

Molybdenum cofactor biosynthesis, GTP => molybdenum cofactor (module M00880, partly present)
1. GTP => (8S)-3',8-Cyclo-7,8-dihydroguanosine 5'-triphosphate. GTP + S-Adenosyl-L-methionine + Reduced acceptor <=> (8S)-3',8-Cyclo-7,8-dihydroguanosine 5'-triphosphate + 5'-Deoxyadenosine + L-Methionine + Acceptor (R09394, EC 4.1.99.22). Catalysed by GTP 3',8-cyclase: B0537_11685.
2. (8S)-3',8-Cyclo-7,8-dihydroguanosine 5'-triphosphate => Precursor Z. (8S)-3',8-Cyclo-7,8-dihydroguanosine 5'-triphosphate + H2O <=> Precursor Z + Diphosphate (R11372, EC 4.6.1.17). Catalysed by cyclic pyranopterin monophosphate synthase: B0537_11680.
3. Precursor Z => Molybdopterin. Reaction R09395. No gene is listed for this step.
4. Molybdopterin => Adenylated molybdopterin. ATP + Molybdopterin <=> Diphosphate + Adenylated molybdopterin (R09726, EC 2.7.7.75). Catalysed by molybdopterin adenylyltransferase: B0537_14305.
5. Adenylated molybdopterin => Molybdoenzyme molybdenum cofactor. Adenylated molybdopterin + Molybdate <=> Molybdoenzyme molybdenum cofactor + AMP + H2O (R09735, EC 2.10.1.1). Catalysed by molybdopterin molybdotransferase: B0537_04060, B0537_14325, B0537_14330.

Further reactions
* (1R,6R)-6-Hydroxy-2-succinylcyclohexa-2,4-diene-1-carboxylate => 2-Succinylbenzoate. 2-Succinylbenzoate + H2O <=> (1R,6R)-6-Hydroxy-2-succinylcyclohexa-2,4-diene-1-carboxylate (R04031, EC 4.2.1.113). Catalysed by o-succinylbenzoate synthase: B0537_14810.
* L-Glutamate => L-Glutamyl-tRNA(Glu). tRNA(Glu) + L-Glutamate + ATP <=> L-Glutamyl-tRNA(Glu) + Diphosphate + AMP (R05578, EC 6.1.1.24). Catalysed by nondiscriminating glutamyl-tRNA synthetase: B0537_01800.
* L-Tyrosine => Iminoglycine. L-Tyrosine + S-Adenosyl-L-methionine + Reduced acceptor <=> Iminoglycine + 4-Cresol + 5'-Deoxyadenosine + L-Methionine + Acceptor (R10246, EC 4.1.99.19). Catalysed by 2-iminoacetate synthase: B0537_10685.
* 4-Amino-2-methyl-5-(phosphooxymethyl)pyrimidine => 4-Amino-5-hydroxymethyl-2-methylpyrimidine diphosphate. ATP + 4-Amino-2-methyl-5-(phosphooxymethyl)pyrimidine <=> ADP + 4-Amino-5-hydroxymethyl-2-methylpyrimidine diphosphate (R04509, EC 2.7.4.7). Catalysed by hydroxymethylpyrimidine/phosphomethylpyrimidine kinase: B0537_00150.
* 4-Amino-5-hydroxymethyl-2-methylpyrimidine diphosphate + 2-(2-Carboxy-4-methylthiazol-5-yl)ethyl phosphate => Thiamin monophosphate. 4-Amino-5-hydroxymethyl-2-methylpyrimidine diphosphate + 2-(2-Carboxy-4-methylthiazol-5-yl)ethyl phosphate <=> Thiamin monophosphate + Diphosphate + CO2 (R10712, EC 2.5.1.3). Catalysed by thiamine-phosphate pyrophosphorylase: B0537_00145.
* 1,4-Dihydroxy-2-naphthoate + all-trans-Polyprenyl diphosphate => Demethylmenaquinol. all-trans-Polyprenyl diphosphate + 1,4-Dihydroxy-2-naphthoate <=> Demethylmenaquinol + Diphosphate + CO2 (R10757, EC 2.5.1.74). Catalysed by 1,4-dihydroxy-2-naphthoate polyprenyltransferase: B0537_02885, B0537_07315.
* Demethylmenaquinol => Menaquinol. Demethylmenaquinol + S-Adenosyl-L-methionine <=> Menaquinol + S-Adenosyl-L-homocysteine (R09736, EC 2.1.1.163). Catalysed by demethylmenaquinone methyltransferase / 2-methoxy-6-polyprenyl-1,4-benzoquinol methylase: B0537_09155.
* 2-Methoxy-6-all-trans-polyprenyl-1,4-benzoquinol => 5-Methoxy-2-methyl-3-(all-trans-polyprenyl)benzene-1,4-diol. S-Adenosyl-L-methionine + 2-Methoxy-6-all-trans-polyprenyl-1,4-benzoquinol <=> S-Adenosyl-L-homocysteine + 5-Methoxy-2-methyl-3-(all-trans-polyprenyl)benzene-1,4-diol (R09737, EC 2.1.1.201). Catalysed by demethylmenaquinone methyltransferase / 2-methoxy-6-polyprenyl-1,4-benzoquinol methylase: B0537_09155.
* 7,8-Dihydroneopterin => 6-(Hydroxymethyl)-7,8-dihydropterin. 7,8-Dihydroneopterin <=> Glycolaldehyde + 6-(Hydroxymethyl)-7,8-dihydropterin (R03504, EC 4.1.2.25). Catalysed by 7,8-dihydroneopterin aldolase/epimerase/oxygenase: B0537_01580.
* 6-(Hydroxymethyl)-7,8-dihydropterin => Dihydropteroate. 6-(Hydroxymethyl)-7,8-dihydropterin + 4-Aminobenzoate <=> Dihydropteroate + H2O (R03066, EC 2.5.1.15). Catalysed by dihydropteroate synthase: B0537_01575.
* 6-Hydroxymethyl-7,8-dihydropterin diphosphate => Dihydropteroate. 6-Hydroxymethyl-7,8-dihydropterin diphosphate + 4-Aminobenzoate <=> Diphosphate + Dihydropteroate (R03067, EC 2.5.1.15). Catalysed by dihydropteroate synthase: B0537_01575.
* Dihydropteroate => Dihydrofolate. ATP + Dihydropteroate + L-Glutamate <=> ADP + Orthophosphate + Dihydrofolate (R02237, EC 6.3.2.12, 6.3.2.17). Catalysed by dihydrofolate synthase / folylpolyglutamate synthase: B0537_13300.
* D-Glucose 1-phosphate => UDP-glucose. UTP + D-Glucose 1-phosphate <=> Diphosphate + UDP-glucose (R00289, EC 2.7.7.9). Catalysed by UTP--glucose-1-phosphate uridylyltransferase: B0537_15395.
* Thiamine => Thiamin diphosphate. ATP + Thiamine <=> AMP + Thiamin diphosphate (R00619, EC 2.7.6.2). Catalysed by thiamine pyrophosphokinase: B0537_15925.
* Dethiobiotin => Biotin. Dethiobiotin + Sulfur donor + 2 S-Adenosyl-L-methionine + 2 e- + 2 H+ <=> Biotin + 2 L-Methionine + 2 5'-Deoxyadenosine (R01078, EC 2.8.1.6). Catalysed by biotin synthase: B0537_10690.
* Chorismate => 3-[(1-Carboxyvinyl)oxy]benzoate. Chorismate <=> 3-[(1-Carboxyvinyl)oxy]benzoate + H2O (R10666, EC 4.2.1.151). Catalysed by chorismate dehydratase: B0537_11035.
* Phosphoenolpyruvate => (2R)-O-Phospho-3-sulfolactate. (2R)-O-Phospho-3-sulfolactate <=> Sulfite + Phosphoenolpyruvate (R07476, EC 4.4.1.19). Catalysed by phosphosulfolactate synthase: B0537_07980.
* (2R)-O-Phospho-3-sulfolactate => (2R)-3-Sulfolactate. (2R)-O-Phospho-3-sulfolactate + H2O <=> (2R)-3-Sulfolactate + Orthophosphate (R05789, EC 3.1.3.71). Catalysed by 2-phosphosulfolactate phosphatase: B0537_12635.
* L-Glutamate => gamma-L-Glutamyl-L-cysteine. ATP + L-Glutamate + L-Cysteine <=> ADP + Orthophosphate + gamma-L-Glutamyl-L-cysteine (R00894, EC 6.3.2.2). Catalysed by glutamate---cysteine ligase: B0537_09965.
* D-Ribose 5-phosphate + D-Glyceraldehyde 3-phosphate + L-Glutamine => Pyridoxal phosphate. D-Ribose 5-phosphate + D-Glyceraldehyde 3-phosphate + L-Glutamine <=> Pyridoxal phosphate + L-Glutamate + 3 H2O + Orthophosphate (R10089, EC 4.3.3.6). Catalysed by pyridoxal 5'-phosphate synthase pdxS subunit: B0537_11210; pyridoxal 5'-phosphate synthase pdxT subunit: B0537_11205.
* GTP => 7,8-Dihydroneopterin 3'-triphosphate. GTP + H2O <=> 7,8-Dihydroneopterin 3'-triphosphate + Formate (R00424, EC 3.5.4.16). Catalysed by GTP cyclohydrolase IA: B0537_08555.
* 7,8-Dihydroneopterin 3'-triphosphate => 6-Pyruvoyltetrahydropterin. 7,8-Dihydroneopterin 3'-triphosphate <=> 6-Pyruvoyltetrahydropterin + Triphosphate (R04286, EC 4.2.3.12). Catalysed by 6-pyruvoyltetrahydropterin/6-carboxytetrahydropterin synthase: B0537_08535.
* 4-Methyl-5-(2-phosphooxyethyl)thiazole + 4-Amino-5-hydroxymethyl-2-methylpyrimidine diphosphate => Thiamin monophosphate. 4-Amino-5-hydroxymethyl-2-methylpyrimidine diphosphate + 4-Methyl-5-(2-phosphooxyethyl)thiazole <=> Diphosphate + Thiamin monophosphate (R03223, EC 2.5.1.3). Catalysed by thiamine-phosphate pyrophosphorylase: B0537_00145.
* NAD+ => NADP+. ATP + NAD+ <=> ADP + NADP+ (R00104, EC 2.7.1.23). Catalysed by NAD+ kinase: B0537_05095.
* 6-Hydroxymethyl-7,8-dihydropterin diphosphate => N-[(7,8-Dihydropterin-6-yl)methyl]-4-(beta-D-ribofuranosyl)aniline 5'-phosphate. 6-Hydroxymethyl-7,8-dihydropterin diphosphate + 4-(beta-D-Ribofuranosyl)aniline 5'-phosphate <=> N-[(7,8-Dihydropterin-6-yl)methyl]-4-(beta-D-ribofuranosyl)aniline 5'-phosphate + Diphosphate (R10339, EC 2.5.1.105). Catalysed by 7,8-dihydropterin-6-yl-methyl-4-(beta-D-ribofuranosyl)aminobenzene 5'-phosphate synthase: B0537_00200, B0537_07010.
* Tetrahydrofolate <=> THF-L-glutamate. ATP + Tetrahydrofolate + L-Glutamate <=> ADP + Orthophosphate + THF-L-glutamate (R00942, EC 6.3.2.17). Catalysed by dihydrofolate synthase / folylpolyglutamate synthase: B0537_13300.
* 4-Amino-5-hydroxymethyl-2-methylpyrimidine => 4-Amino-2-methyl-5-(phosphooxymethyl)pyrimidine. ATP + 4-Amino-5-hydroxymethyl-2-methylpyrimidine <=> ADP + 4-Amino-2-methyl-5-(phosphooxymethyl)pyrimidine (R03471, EC 2.7.1.49). Catalysed by hydroxymethylpyrimidine/phosphomethylpyrimidine kinase: B0537_00150.
* 5-(2-Hydroxyethyl)-4-methylthiazole => 4-Methyl-5-(2-phosphooxyethyl)thiazole. ATP + 5-(2-Hydroxyethyl)-4-methylthiazole <=> ADP + 4-Methyl-5-(2-phosphooxyethyl)thiazole (R04448, EC 2.7.1.50). Catalysed by hydroxyethylthiazole kinase: B0537_00155.
* Enzyme N6-(dihydrolipoyl)lysine <=> Enzyme N6-(lipoyl)lysine. Enzyme N6-(dihydrolipoyl)lysine + NAD+ <=> Enzyme N6-(lipoyl)lysine + NADH + H+ (R07618, EC 1.8.1.4). Catalysed by dihydrolipoyl dehydrogenase: B0537_02455, B0537_02915.
* Pyridoxal <=> Pyridoxal phosphate. ATP + Pyridoxal <=> ADP + Pyridoxal phosphate (R00174, EC 2.7.1.35). Catalysed by pyridoxine kinase: B0537_07410.
* L-Methionine => S-Adenosyl-L-methionine. Orthophosphate + Diphosphate + S-Adenosyl-L-methionine <=> ATP + L-Methionine + H2O (R00177, EC 2.5.1.6). Catalysed by S-adenosylmethionine synthetase: B0537_15360.
* Nicotinate => Nicotinate D-ribonucleotide. Nicotinate D-ribonucleotide + Diphosphate + ADP + Orthophosphate <=> Nicotinate + 5-Phospho-alpha-D-ribose 1-diphosphate + ATP + H2O + H+ (R01724, EC 6.3.4.21). Catalysed by nicotinate phosphoribosyltransferase: B0537_08405.
* Cob(I)alamin => Cobamide coenzyme. ATP + Cob(I)alamin <=> Triphosphate + Cobamide coenzyme (R01492, EC 2.5.1.17). Catalysed by cob(I)alamin adenosyltransferase: B0537_01125.
* Pyridoxine <=> Pyridoxine phosphate. ATP + Pyridoxine <=> ADP + Pyridoxine phosphate (R01909, EC 2.7.1.35). Catalysed by pyridoxine kinase: B0537_07410.
* L-Cysteine => [Enzyme]-S-sulfanylcysteine. [Enzyme]-cysteine + L-Cysteine <=> [Enzyme]-S-sulfanylcysteine + L-Alanine (R07460, EC 2.8.1.7). Catalysed by cysteine desulfurase: B0537_04270.
* THF-polyglutamate <=> THF-polyglutamate. ATP + THF-polyglutamate(n) + L-Glutamate <=> ADP + Orthophosphate + THF-polyglutamate(n+1) (R04241, EC 6.3.2.17). Catalysed by dihydrofolate synthase / folylpolyglutamate synthase: B0537_13300.

Other genes on the map
* B0537_01585: 2-amino-4-hydroxy-6-hydroxymethyldihydropteridine diphosphokinase [K00950; EC 2.7.6.3]

Modules complete in this genome
* Adenine ribonucleotide biosynthesis, IMP => ADP,ATP (M00049)
* Pyrimidine ribonucleotide biosynthesis, UMP => UDP/UTP,CDP/CTP (M00052)
* C1-unit interconversion, prokaryotes (M00140)
* NAD biosynthesis, aspartate => quinolinate => NAD (M00115)
* Coenzyme A biosynthesis, pantothenate => CoA (M00120)
* Heme biosynthesis, archaea, siroheme => heme (M00847)
* Lipoic acid biosynthesis, plants and bacteria, octanoyl-ACP => dihydrolipoyl-E2/H (M00881)
* Pyridoxal phosphate biosynthesis, R5P + glyceraldehyde-3P + glutamine => pyridoxal-P (M00916)
* Cobalamin biosynthesis, anaerobic, uroporphyrinogen III => sirohydrochlorin => cobyrinate a,c-diamide (M00924)
